Brevundimonas-naejangsanensis (paromita98/RECONSTRUCTION-OF-GENOME-SCALE-METABOLIC-MODEL): arsenate detoxification I
Organism: Brevundimonas naejangsanensis
3 reactions and 9 genes.

reaction | equation | compartment | EC | gene rule | PMID
ATP phosphohydrolase (protein-secreting) | H2O + ATP -> Phosphate + H+ + ADP | cytosol | 7.1.2.2, 3.6.3.14 | NZ_CP032707_1_821048_819519 or NZ_CP032707_1_1909514_1910260 | -
phosphate-transporting ATPase | H2O [cytosol] + ATP [cytosol] + Phosphate [extracellular space] -> 2 Phosphate [cytosol] + H+ [cytosol] + ADP [cytosol] | several | 7.3.2.1, 3.6.3.27 | NZ_CP032707_1_1816920_1815919 or NZ_CP032707_1_1909514_1910260 | -
ATP phosphohydrolase (ferric-ion-transporting) | H2O [cytosol] + ATP [cytosol] + fe3 [extracellular space] -> Phosphate [cytosol] + H+ [cytosol] + fe3 [cytosol] + ADP [cytosol] | several | 3.6.3.30, 7.2.2.e | NZ_CP032707_1_1048737_1050530 or NZ_CP032707_1_2367054_2366119 or NZ_CP032707_1_2369746_2368694 or NZ_CP032707_1_2501430_2499004 or NZ_CP032707_1_2754031_2752277 or NZ_CP032707_1_2897107_2895122 | -

Genes: NZ_CP032707_1_821048_819519, NZ_CP032707_1_1909514_1910260, NZ_CP032707_1_1816920_1815919, NZ_CP032707_1_1048737_1050530, NZ_CP032707_1_2367054_2366119, NZ_CP032707_1_2369746_2368694, NZ_CP032707_1_2501430_2499004, NZ_CP032707_1_2754031_2752277, NZ_CP032707_1_2897107_2895122